Ascorbate and aldarate metabolism in Clostridiales bacterium UBA4224 (metagenomic species pangenome msp_0450)
Subsystem of Gut microbiome atlas model msp_0450, a genome-scale metabolic model of Clostridiales bacterium UBA4224 (metagenomic species pangenome msp_0450). It holds 5 reactions.
The model file names no subsystems; reactions are grouped by the subsystem or pathway that their identifiers have in BiGG, VMH, KEGG or MetaCyc, so a group may be only a fragment of its pathway.

1. 5-Dehydro-4-deoxy-D-glucarate tartronate-semialdehyde-lyase (rxn01990), EC 4.1.2.20
   5-Dehydro-4-deoxy-D-glucarate ⇌ Pyruvate + Tartronate semialdehyde  (cytosol)

2. rxn02346, EC 4.1.2.20
   Pyruvate + Tartronate semialdehyde ⇌ 2-Dehydro-3-deoxy-D-glucarate  (cytosol)

3. D-Glucuronolactone:NAD+ oxidoreductase (rxn02122), EC 1.2.1.3
   2 H2O + NAD + Glucurone → NADH + 3 H+ + D-Glucarate  (cytosol)

4. rxn07489, EC 3.1.3.-
   H2O + L-Galactose 1-phosphate → Phosphate + H+ + L-Galactose  (cytosol)

5. rxn07490, EC 1.1.1.122
   NAD + L-Galactose ⇌ NADH + H+ + L-Galactono-1,4-lactone  (cytosol)